Cardiolipin Biosynthesis CL(i-15:0/19:0/21:0/i-21:0) (SMP0328304, PW333993)

Organism: Mus musculus
Category: Metabolite Pathway / Metabolic
Propagated by homology from PW247541

Summary
Cardiolipin (CL) is an important component of the inner mitochondrial membrane where it constitutes about 20% of the total lipid composition. It is essential for the optimal function of numerous enzymes that are involved in mitochondrial energy metabolism (Wikipedia). Cardiolipin biosynthesis occurs mainly in the mitochondria, but there also exists an alternative synthesis route for CDP-diacylglycerol that takes place in the endoplasmic reticulum. This second route may supplement this pathway. All membrane-localized enzymes are coloured dark green in the image. First, dihydroxyacetone phosphate (or glycerone phosphate) from glycolysis is used by the cytosolic enzyme glycerol-3-phosphate dehydrogenase [NAD(+)] to synthesize sn-glycerol 3-phosphate. Second, the mitochondrial outer membrane enzyme glycerol-3-phosphate acyltransferase esterifies an acyl-group to the sn-1 position of sn-glycerol 3-phosphate to form 1-acyl-sn-glycerol 3-phosphate (lysophosphatidic acid or LPA). Third, the enzyme 1-acyl-sn-glycerol-3-phosphate acyltransferase converts LPA into phosphatidic acid (PA or 1,2-diacyl-sn-glycerol 3-phosphate) by esterifying an acyl-group to the sn-2 position of the glycerol backbone. PA is then transferred to the inner mitochondrial membrane to continue cardiolipin synthesis. Fourth, magnesium-dependent phosphatidate cytidylyltransferase catalyzes the conversion of PA into CDP-diacylglycerol. Fifth, CDP-diacylglycerol--glycerol-3-phosphate 3-phosphatidyltransferase synthesizes phosphatidylglycerophosphate (PGP). Sixth, phosphatidylglycerophosphatase and protein-tyrosine phosphatase dephosphorylates PGP to form phosphatidylglycerol (PG). Last, cardiolipin synthase catalyzes the synthesis of cardiolipin by transferring a phosphatidyl group from a second CDP-diacylglycerol to PG. It requires a divalent metal cation cofactor.

Proteins
Glycerol-3-phosphate dehydrogenase [NAD(+)], cytoplasmic (Gpd1, P13707); Glycerol-3-phosphate dehydrogenase [NAD(+)], cytoplasmic (Gpd1, Q5DTS5); 1-Acyl-sn-glycerol-3-phosphate acyltransferase epsilon (Agpat5, Q9D1E8); 1-acyl-sn-glycerol-3-phosphate acyltransferase epsilon (Agpat5, Q8CGN6); Phosphatidate cytidylyltransferase 2 (Cds2, Q99L43); Phosphatidate cytidylyltransferase 2 (Cds2, Q6NSU1); CDP-diacylglycerol--glycerol-3-phosphate 3-phosphatidyltransferase, mitochondrial (Pgs1, Q8BHF7); CDP-diacylglycerol--glycerol-3-phosphate 3-phosphatidyltransferase, mitochondrial (Pgs1, Q8R4R7); Phosphatidylglycerophosphatase and protein-tyrosine phosphatase 1 (Ptpmt1, Q66GT5); Phosphatidylglycerophosphatase and protein-tyrosine phosphatase 1 (Ptpmt1, Q9D622); Glycerol-3-phosphate acyltransferase; Cardiolipin synthase

Genes in the diagram
Gpam, Crls1

Metabolites
Coenzyme A; Cytidine monophosphate; Cytidine triphosphate; Dihydroxyacetone phosphate; Glycerol 3-phosphate; Hydrogen Ion; Isopentadecanoyl-CoA; LysoPA(i-15:0/0:0); NAD; NADH; Nonadecanoyl-CoA; PG(16:0/16:0); Phosphate; Pyrophosphate; Water

Reactions among these elements
1. Dihydroxyacetone phosphate + NADH => Glycerol 3-phosphate + NAD; catalysed by Glycerol-3-phosphate dehydrogenase [NAD(+)], cytoplasmic (Gpd1)
2. Isopentadecanoyl-CoA + Glycerol 3-phosphate => Coenzyme A + LysoPA(i-15:0/0:0); catalysed by Glycerol-3-phosphate acyltransferase

References
PMID 3027100, PMID 3755721, PMID 3015943, PMID 1721057, PMID 16682971, PMID 16141072